Metabolic pathways - Uloborus diversus (part 8 of 9)
KEGG pathway udv01100
Organism: Uloborus diversus (Eukaryotes > Animals > other Arthropods > Chelicerates)
Genes are placed on KEGG's reference pathway by orthology. The organism may not use every step.
Only part of this genome's gene assignments is listed here.

Further reactions
* sn-Glycerol 3-phosphate <=> Glycerone phosphate. sn-Glycerol 3-phosphate + NAD+ <=> Glycerone phosphate + NADH + H+ (R00842, EC 1.1.1.8). Catalysed by glycerol-3-phosphate dehydrogenase (NAD+): Gpdh1 (129221550).
* sn-Glycerol 3-phosphate <=> Glycerone phosphate. sn-Glycerol 3-phosphate + FAD <=> Glycerone phosphate + FADH2 (R00848, EC 1.1.5.3). Catalysed by glycerol-3-phosphate dehydrogenase: Gpo1 (129231205).
* Acylglycerone phosphate <=> O-Alkylglycerone phosphate. Acylglycerone phosphate + Long-chain alcohol <=> O-Alkylglycerone phosphate + Long-chain acid anion (R04311, EC 2.5.1.26). Catalysed by alkyldihydroxyacetonephosphate synthase: Agps (129223128).
* 1-Alkyl-2-acetyl-sn-glycerol <=> 2-Acetyl-1-alkyl-sn-glycero-3-phosphocholine. CDP-choline + 1-Alkyl-2-acetyl-sn-glycerol <=> CMP + 2-Acetyl-1-alkyl-sn-glycero-3-phosphocholine (R04321, EC 2.7.8.2). Catalysed by choline/ethanolamine phosphotransferase: 129222671, 129230683, 129232369, 129233788.
* 2-Acetyl-1-alkyl-sn-glycero-3-phosphocholine <=> 1-Organyl-2-lyso-sn-glycero-3-phosphocholine. Acetyl-CoA + 1-Organyl-2-lyso-sn-glycero-3-phosphocholine <=> CoA + 2-Acetyl-1-alkyl-sn-glycero-3-phosphocholine (R03437, EC 2.3.1.67). Catalysed by lysophosphatidylcholine acyltransferase / lyso-PAF acetyltransferase: LPCAT (129224399).
* 1-Organyl-2-lyso-sn-glycero-3-phosphocholine <=> 1-Radyl-2-acyl-sn-glycero-3-phosphocholine. Acyl-CoA + 1-Organyl-2-lyso-sn-glycero-3-phosphocholine <=> CoA + 1-Radyl-2-acyl-sn-glycero-3-phosphocholine (R03438, EC 2.3.1.23). Catalysed by lysophosphatidylcholine acyltransferase / lyso-PAF acetyltransferase: LPCAT.
* 1-Organyl-2-lyso-sn-glycero-3-phosphocholine <=> 1-Radyl-2-acyl-sn-glycero-3-phosphocholine. 1-Radyl-2-acyl-sn-glycero-3-phosphocholine + H2O <=> 1-Organyl-2-lyso-sn-glycero-3-phosphocholine + Carboxylate (R07387, EC 3.1.1.4). Catalysed by secretory phospholipase A2: 129216151, 129220250, 129223001, 129223348, 129224472, 129225871, 129225872, 129231676, 129233377; cytosolic phospholipase A2: 129219214; calcium-independent phospholipase A2: 129232819, 129234595.
* 2-Acetyl-1-alkyl-sn-glycero-3-phosphocholine <=> 1-Organyl-2-lyso-sn-glycero-3-phosphocholine. 2-Acetyl-1-alkyl-sn-glycero-3-phosphocholine + H2O <=> 1-Organyl-2-lyso-sn-glycero-3-phosphocholine + Acetate (R04452, EC 3.1.1.47). Catalysed by platelet-activating factor acetylhydrolase: 129230508, 129234526; platelet-activating factor acetylhydrolase IB subunit alpha: Lis-1 (129221308); platelet-activating factor acetylhydrolase IB subunit beta/gamma: Paf-AHalpha (129222280).
* 1,2-Diacyl-sn-glycerol <=> Phosphatidate. ATP + 1,2-Diacyl-sn-glycerol <=> ADP + Phosphatidate (R02240, EC 2.7.1.107). Catalysed by diacylglycerol kinase (ATP): 129216951, 129218400, Dgk (129225615), rdgA (129227262), Dgkepsilon (129228014), 129235185.
* N-Acetyl-D-glucosamine 6-phosphate <=> D-Glucosamine 6-phosphate. N-Acetyl-D-glucosamine 6-phosphate + H2O <=> D-Glucosamine 6-phosphate + Acetate (R02059, EC 3.5.1.25). Catalysed by N-acetylglucosamine-6-phosphate deacetylase: 129218077.
* cis-4-Hydroxy-D-proline <=> 1-Pyrroline-4-hydroxy-2-carboxylate. cis-4-Hydroxy-D-proline + Oxygen <=> 1-Pyrroline-4-hydroxy-2-carboxylate + Hydrogen peroxide (R04221, EC 1.4.3.3). Catalysed by D-amino-acid oxidase: Daao2.
* 3-(Methylthio)propanoate <=> 1,2-Dihydroxy-5-(methylthio)pent-1-en-3-one. 1,2-Dihydroxy-5-(methylthio)pent-1-en-3-one + Oxygen <=> 3-(Methylthio)propanoate + Formate + CO (R07363, EC 1.13.11.53). Catalysed by 1,2-dihydroxy-3-keto-5-methylthiopentene dioxygenase: Adi1.
* Phytic acid <=> 1-Diphosinositol pentakisphosphate. ATP + Phytic acid <=> ADP + 1-Diphosinositol pentakisphosphate (R05799, EC 2.7.4.24). Catalysed by inositol-hexakisphosphate/diphosphoinositol-pentakisphosphate 1-kinase: l(1)G0196 (129223385).
* 1-Diphosinositol pentakisphosphate <=> 1D-myo-Inositol 1,5-bis(diphosphate) 2,3,4,6-tetrakisphosphate. ATP + 1-Diphosinositol pentakisphosphate <=> ADP + 1D-myo-Inositol 1,5-bis(diphosphate) 2,3,4,6-tetrakisphosphate (R10548, EC 2.7.4.21). Catalysed by inositol-hexakisphosphate 5-kinase: 129216101, 129221430, 129233699.
* Phytic acid <=> 5-PP-InsP5. ATP + Phytic acid <=> ADP + 5-PP-InsP5 (R09087, EC 2.7.4.21). Catalysed by inositol-hexakisphosphate 5-kinase: 129216101, 129221430, 129233699.
* 5-PP-InsP5 <=> 1D-myo-Inositol 1,5-bis(diphosphate) 2,3,4,6-tetrakisphosphate. ATP + 5-PP-InsP5 <=> ADP + 1D-myo-Inositol 1,5-bis(diphosphate) 2,3,4,6-tetrakisphosphate (R08964, EC 2.7.4.24). Catalysed by inositol-hexakisphosphate/diphosphoinositol-pentakisphosphate 1-kinase: l(1)G0196.
* 1-Acylglycerol <=> 1-Acyl-sn-glycerol 3-phosphate. ATP + 1-Acylglycerol <=> ADP + 1-Acyl-sn-glycerol 3-phosphate (R02757, EC 2.7.1.94). Catalysed by acylglycerol kinase: Mulk (129220289).
* 1-Acylglycerol <=> 1,2-Diacyl-sn-glycerol. Acyl-CoA + 1-Acylglycerol <=> CoA + 1,2-Diacyl-sn-glycerol (R03755, EC 2.3.1.22). Catalysed by 2-acylglycerol O-acyltransferase 2: 129228357; 2-acylglycerol O-acyltransferase 1: 129231313.
* 1-Acylglycerol <=> 1,2-Diacyl-sn-glycerol. 2,3-Dehydroacyl-CoA + 1-Acylglycerol <=> CoA + 1,2-Diacyl-sn-glycerol (R03756, EC 2.3.1.22). Catalysed by 2-acylglycerol O-acyltransferase 2: 129228357; 2-acylglycerol O-acyltransferase 1: 129231313.
* Globotriaosylceramide <=> Globoside. H2O + Globoside <=> N-Acetyl-D-galactosamine + Globotriaosylceramide (R05963, EC 3.2.1.52). Catalysed by hexosaminidase: 129217176, 129223778, 129224592.
* Globoside <=> IV4-alpha-Gal-Gb4Cer. UDP-D-galactose + Globoside <=> UDP + IV4-alpha-Gal-Gb4Cer (R11376, EC 2.4.1.228). Catalysed by lactosylceramide 4-alpha-galactosyltransferase: 129223977.
* NORint <=> NOR2 antigen. UDP-D-galactose + NORint <=> UDP + NOR2 antigen (R11377, EC 2.4.1.228). Catalysed by lactosylceramide 4-alpha-galactosyltransferase: 129223977.
* GM2 <=> GM1. GM1 + H2O <=> GM2 + D-Galactose (R06010, EC 3.2.1.23). Catalysed by beta-galactosidase: 129227244.
* GM3 <=> GM2. GM2 + H2O <=> GM3 + N-Acetyl-D-galactosamine (R06004, EC 3.2.1.52). Catalysed by hexosaminidase: 129217176, 129223778, 129224592.
* Phosphatidylethanolamine <=> Phosphatidate. Phosphatidylethanolamine + H2O <=> Ethanolamine + Phosphatidate (R02051, EC 3.1.4.4). Catalysed by phospholipase D1/2: Pld, 129228613; phospholipase D3/4: 129222176, 129233579.
* Phosphatidylethanolamine <=> Phosphatidylserine. Phosphatidylethanolamine + L-Serine <=> Phosphatidylserine + Ethanolamine (R07376, EC 2.7.8.29). Catalysed by phosphatidylserine synthase 2: 129219086.
* CDP-diacylglycerol <=> Phosphatidylglycerophosphate. CDP-diacylglycerol + sn-Glycerol 3-phosphate <=> CMP + Phosphatidylglycerophosphate (R01801, EC 2.7.8.5). Catalysed by CDP-diacylglycerol---glycerol-3-phosphate 3-phosphatidyltransferase: PGS1 (129229573).
* CDP-diacylglycerol + Phosphatidylglycerol <=> Cardiolipin. Phosphatidylglycerol + CDP-diacylglycerol <=> Cardiolipin + CMP (R02030, EC 2.7.8.41). Catalysed by cardiolipin synthase (CMP-forming): CLS (129216946).
* D-Glucose 6-phosphate <=> D-Glucose. ATP + D-Glucose <=> ADP + D-Glucose 6-phosphate (R00299, EC 2.7.1.1). Catalysed by hexokinase: 129218892, 129219222, 129220873, 129220879, 129231784.
* D-Glucose 6-phosphate <=> D-Glucose. D-Glucose 6-phosphate + H2O <=> D-Glucose + Orthophosphate (R00303, EC 3.1.3.9). Catalysed by glucose-6-phosphatase: G6P.
* D-Glucose 6-phosphate <=> D-Fructose 6-phosphate (R00771, EC 5.3.1.9). Catalysed by glucose-6-phosphate isomerase: Pgi.
* D-Glucose 6-phosphate <=> 1D-myo-Inositol 3-phosphate (R07324, EC 5.5.1.4). Catalysed by myo-inositol-1-phosphate synthase: 129225734, 129226382.
* D-Ornithine <=> 5-Amino-2-oxopentanoic acid. D-Ornithine + H2O + Oxygen <=> 5-Amino-2-oxopentanoic acid + Ammonia + Hydrogen peroxide (R02457, EC 1.4.3.3). Catalysed by D-amino-acid oxidase: Daao2.
* Lactosylceramide <=> Glucosylceramide. Lactosylceramide + H2O <=> Glucosylceramide + D-Galactose (R03355, EC 3.2.1.23). Catalysed by beta-galactosidase: 129227244.
* Lactosylceramide <=> Lactosylceramide sulfate. 3'-Phosphoadenylyl sulfate + Lactosylceramide <=> Adenosine 3',5'-bisphosphate + Lactosylceramide sulfate (R12960, EC 2.8.2.11). Catalysed by galactosylceramide sulfotransferase: 129221983, 129222983.
* Lactosylceramide sulfate <=> Gangliotriaosylceramide-II3 sulfate. Gangliotriaosylceramide-II3 sulfate + H2O <=> Lactosylceramide sulfate + N-Acetyl-D-galactosamine (R12963, EC 3.2.1.52). Catalysed by hexosaminidase: 129217176, 129223778, 129224592.
* Glutathione <=> Cys-Gly. Glutathione + H2O <=> Cys-Gly + L-Glutamate (R00494, EC 3.4.19.13). Catalysed by gamma-glutamyltranspeptidase / glutathione hydrolase: 129229520; gamma-glutamyltranspeptidase / glutathione hydrolase / leukotriene-C4 hydrolase: 129223302, 129227327.
* Cys-Gly <=> Glycine + L-Cysteine. Cys-Gly + H2O <=> L-Cysteine + Glycine (R00899, EC 3.4.11.1, 3.4.11.2). Catalysed by leucyl aminopeptidase: Dip-B (129217306); aminopeptidase N: 129218812, 129228058; cytosol aminopeptidase: 129228232, 129229711.
* Glutathione <=> (5-L-Glutamyl)-L-amino acid. Glutathione + L-Amino acid <=> Cys-Gly + (5-L-Glutamyl)-L-amino acid (R01262, EC 2.3.2.2). Catalysed by gamma-glutamyltranspeptidase / glutathione hydrolase: 129229520; gamma-glutamyltranspeptidase / glutathione hydrolase / leukotriene-C4 hydrolase: 129223302, 129227327.
* (5-L-Glutamyl)-L-amino acid <=> 5-Oxoproline. (5-L-Glutamyl)-L-amino acid <=> 5-Oxoproline + L-Amino acid (R03749, EC 4.3.2.9). Catalysed by gamma-glutamylcyclotransferase: 129230633.
* Glutathione <=> R-S-Glutathione. RX + Glutathione <=> Halide + R-S-Glutathione (R03522, EC 2.5.1.18). Catalysed by glutathione S-transferase: 129217273, 129217274, 129218038, 129220940, 129220942, 129220945, 129221349, 129221350, 129221440, 129221896, 129231574; prostaglandin-H2 D-isomerase / glutathione transferase: 129217827; glutathione S-transferase kappa 1: 129227829.
* R-S-Glutathione <=> R-S-Cysteinylglycine. R-S-Glutathione + H2O <=> R-S-Cysteinylglycine + L-Glutamate (R03916, EC 2.3.2.2). Catalysed by gamma-glutamyltranspeptidase / glutathione hydrolase: 129229520; gamma-glutamyltranspeptidase / glutathione hydrolase / leukotriene-C4 hydrolase: 129223302, 129227327.
* R-S-Cysteinylglycine <=> S-Substituted L-cysteine. R-S-Cysteinylglycine + H2O <=> S-Substituted L-cysteine + Glycine (R04951, EC 3.4.11.1, 3.4.11.2). Catalysed by leucyl aminopeptidase: Dip-B; aminopeptidase N: 129218812, 129228058; cytosol aminopeptidase: 129228232, 129229711.
* Glutathione disulfide <=> Glutathione. 2 Glutathione + NADP+ <=> Glutathione disulfide + NADPH + H+ (R00115, EC 1.8.1.7). Catalysed by glutathione reductase (NADPH): 129232378.
* Glutathione <=> 5-Oxoproline + Cys-Gly. Glutathione <=> Cys-Gly + 5-Oxoproline (R11861, EC 4.3.2.7). Catalysed by glutathione-specific gamma-glutamylcyclotransferase: 129222645, 129234649.
* Glutathione disulfide <=> Glutathione. Hydrogen peroxide + 2 Glutathione <=> Glutathione disulfide + 2 H2O (R00274, EC 1.11.1.9). Catalysed by glutathione peroxidase: 129220631.
* Glutathione disulfide <=> Glutathione. Lipid hydroperoxide + 2 Glutathione <=> Lipid + Glutathione disulfide + 2 H2O (R03167, EC 1.11.1.12). Catalysed by phospholipid-hydroperoxide glutathione peroxidase: 129228176.
* Glutathione disulfide <=> Glutathione. 2 Glutathione + ROOH <=> Glutathione disulfide + H2O + ROH (R12578, EC 1.11.1.27). Catalysed by peroxiredoxin 6: Prx6a.
* Lc4Cer <=> IV2Fuc-Lc4Cer. GDP-L-fucose + Lc4Cer <=> GDP + IV2Fuc-Lc4Cer (R06156, EC 2.4.1.69). Catalysed by galactoside 2-L-fucosyltransferase 1/2: 129224795.
* (Gal)3 (Glc)1 (GlcNAc)1 (Cer)1 <=> Type IB glycolipid. GDP-L-fucose + G00038 <=> GDP + Type IB glycolipid (R06170, EC 2.4.1.69). Catalysed by galactoside 2-L-fucosyltransferase 1/2: 129224795.
* nLc5Cer <=> nLc6Cer. UDP-D-galactose + nLc5Cer <=> UDP + nLc6Cer (R06033, EC 2.4.1.-). Catalysed by beta-1,4-galactosyltransferase 1: 129217749; beta-1,4-galactosyltransferase 3: 129224965, 129231625.
* IV3Gala-nLc4-Cer <=> Type II B antigen. GDP-L-fucose + IV3Gala-nLc4-Cer <=> GDP + Type II B antigen (R06027, EC 2.4.1.-). Catalysed by galactoside 2-L-fucosyltransferase 1/2: 129224795.
* Paragloboside <=> IV2Fuc-nLc4Cer. GDP-L-fucose + Paragloboside <=> GDP + IV2Fuc-nLc4Cer (R06024, EC 2.4.1.69). Catalysed by galactoside 2-L-fucosyltransferase 1/2: 129224795.
* Paragloboside <=> IV4Gala-nLc4-Cer. UDP-D-galactose + Paragloboside <=> UDP + IV4Gala-nLc4-Cer (R11375, EC 2.4.1.228). Catalysed by lactosylceramide 4-alpha-galactosyltransferase: 129223977.
* Dolichyl diphosphate <=> Dolichyl phosphate. Dolichyl diphosphate + H2O <=> Dolichyl phosphate + Orthophosphate (R01004, EC 3.6.1.43). Catalysed by dolichyldiphosphatase: 129222023.
* Peptide <=> L-Proline. Peptide + H2O <=> L-Proline + Peptide (R00135, EC 3.4.11.5). Catalysed by cytosol aminopeptidase: 129228232, 129229711.
* Pyridoxal <=> Pyridoxal phosphate. Pyridoxal phosphate + H2O <=> Pyridoxal + Orthophosphate (R00173, EC 3.1.3.74). Catalysed by pyridoxal phosphate phosphatase PHOSPHO2: 129223331.
* 4-Hydroxy-2-oxoglutarate <=> Glyoxylate. 4-Hydroxy-2-oxoglutarate <=> Pyruvate + Glyoxylate (R00470, EC 4.1.3.16). Catalysed by 4-hydroxy-2-oxoglutarate aldolase: 129231927.
* L-Asparagine <=> L-Aspartate. L-Asparagine + H2O <=> L-Aspartate + Ammonia (R00485, EC 3.5.1.1). Catalysed by L-asparaginase / beta-aspartyl-peptidase: 129225858.
* ITP <=> IDP. ITP + H2O <=> IDP + Orthophosphate (R00719, EC 3.6.1.5). Catalysed by apyrase: 129231234.
* IDP <=> IMP. IDP + H2O <=> IMP + Orthophosphate (R00961, EC 3.6.1.5, 3.6.1.6, 3.6.1.64). Catalysed by apyrase: 129231234; ectonucleoside triphosphate diphosphohydrolase 5/6: 129221336; soluble calcium-activated nucleotidase 1: 129227016; U8 snoRNA-decapping enzyme: 129225612, 129226501.
* ITP <=> IDP. ATP + IDP <=> ADP + ITP (R00722, EC 2.7.4.6). Catalysed by nucleoside-diphosphate kinase: 129218501, 129225528, 129225639, 129228163, 129228419, 129230084.
* Ethanol <=> Acetaldehyde. Ethanol + NADP+ <=> Acetaldehyde + NADPH + H+ (R00746, EC 1.1.1.2). Catalysed by alcohol dehydrogenase (NADP+): 129222620, 129227672, 129228704, 129228706.
* Ethanol <=> Acetaldehyde. Ethanol + NAD+ <=> Acetaldehyde + NADH + H+ (R00754, EC 1.1.1.1). Catalysed by S-(hydroxymethyl)glutathione dehydrogenase / alcohol dehydrogenase: Fdh, 129230261, 129230692, 129230693.
* D-Sorbitol <=> D-Fructose. D-Sorbitol + NAD+ <=> D-Fructose + NADH + H+ (R00875, EC 1.1.1.14). Catalysed by L-iditol 2-dehydrogenase: 129225776, 129233772, 129233861.
* Dolichyl phosphate D-mannose <=> GDP-mannose + Dolichyl phosphate. GDP-mannose + Dolichyl phosphate <=> GDP + Dolichyl phosphate D-mannose (R01009, EC 2.4.1.83). Catalysed by dolichol-phosphate mannosyltransferase: Dpm1 (129229591); dolichol-phosphate mannosyltransferase subunit 3: Dpm3 (129222501).
* D-Ribose <=> D-Ribose 5-phosphate. ATP + D-Ribose <=> ADP + D-Ribose 5-phosphate (R01051, EC 2.7.1.15). Catalysed by ribokinase: 129223882.
* ADP-ribose <=> D-Ribose 5-phosphate. ADP-ribose + H2O <=> AMP + D-Ribose 5-phosphate (R01054, EC 3.6.1.13, 3.6.1.53). Catalysed by manganese-dependent ADP-ribose/CDP-alcohol diphosphatase: 129234413; ADP-ribose diphosphatase / 8-oxo-dGDP phosphatase / ADP-D-ribose pyrophosphorylase: 129231408; ADP-ribose diphosphatase: 129221136.
* Histamine <=> L-Histidine. L-Histidine <=> Histamine + CO2 (R01167, EC 4.1.1.22). Catalysed by histidine decarboxylase: Hdc (129233306).
* 2-Oxosuccinamate <=> Oxaloacetate. 2-Oxosuccinamate + H2O <=> Oxaloacetate + Ammonia (R00348, EC 3.5.1.3). Catalysed by omega-amidase: 129229720.
* Acyl-[acyl-carrier protein] <=> trans-2,3-Dehydroacyl-[acyl-carrier protein]. Acyl-[acyl-carrier protein] + NADP+ <=> trans-2,3-Dehydroacyl-[acyl-carrier protein] + NADPH + H+ (R01404, EC 1.3.1.-). Catalysed by fatty acid synthase, animal type: 129223401, 129223762, 129233957; mitochondrial enoyl-[acyl-carrier protein] reductase / trans-2-enoyl-CoA reductase: 129225210.
* D-Xylose <=> D-Xylonolactone. D-Xylose + NADP+ <=> D-Xylonolactone + NADPH + H+ (R01430, EC 1.1.1.179). Catalysed by dihydrodiol dehydrogenase / D-xylose 1-dehydrogenase (NADP): 129219229, 129223427.
* D-Xylose <=> Xylitol. Xylitol + NADP+ <=> D-Xylose + NADPH + H+ (R01431, EC 1.1.1.21). Catalysed by aldehyde reductase: 129228295.
* Cob(I)alamin <=> Cobamide coenzyme. ATP + Cob(I)alamin <=> Triphosphate + Cobamide coenzyme (R01492, EC 2.5.1.17). Catalysed by cob(I)alamin adenosyltransferase: 129222182.
* Deoxycytidine <=> dCMP. dCMP + H2O <=> Deoxycytidine + Orthophosphate (R01664, EC 3.1.3.5, 3.1.3.89). Catalysed by 5'-nucleotidase: 129220362, 129231601, 129231604, 129232524; 5'-deoxynucleotidase: 129228069; 5'-nucleotidase: 129228681, 129228682.
* Butanoic acid <=> Butanoyl-CoA. ATP + Butanoic acid + CoA <=> AMP + Diphosphate + Butanoyl-CoA (R01176, EC 6.2.1.2). Catalysed by medium-chain acyl-CoA synthetase: 129216148.
* (R)-S-Lactoylglutathione <=> (R)-Lactate. (R)-S-Lactoylglutathione + H2O <=> Glutathione + (R)-Lactate (R01736, EC 3.1.2.6). Catalysed by hydroxyacylglutathione hydrolase: tzn (129222202).
* D-Sorbitol <=> alpha-D-Glucose. D-Sorbitol + NADP+ <=> alpha-D-Glucose + NADPH + H+ (R01787, EC 1.1.1.21). Catalysed by aldehyde reductase: 129228295.
* Sedoheptulose <=> Sedoheptulose 7-phosphate. ATP + Sedoheptulose <=> ADP + Sedoheptulose 7-phosphate (R01844, EC 2.7.1.14). Catalysed by sedoheptulokinase: 129234463.
* D-Glucosamine <=> D-Glucosamine 6-phosphate. ATP + D-Glucosamine <=> ADP + D-Glucosamine 6-phosphate (R01961, EC 2.7.1.1). Catalysed by hexokinase: 129218892, 129219222, 129220873, 129220879, 129231784.
* Imidazole-4-acetaldehyde <=> Imidazole-4-acetate. Imidazole-4-acetaldehyde + NAD+ + H2O <=> Imidazole-4-acetate + NADH + H+ (R04065, EC 1.2.1.3). Catalysed by aldehyde dehydrogenase (NAD+): 129217001, 129220417, 129221428, 129225811; aldehyde dehydrogenase family 9 member A1: 129222163; aldehyde dehydrogenase family 7 member A1: Aldh7A1.
* N-Methylhistamine <=> Methylimidazole acetaldehyde. N-Methylhistamine + H2O + Oxygen <=> Methylimidazole acetaldehyde + Ammonia + Hydrogen peroxide (R04674, EC 1.4.3.4). Catalysed by monoamine oxidase: 129218263.
* Methylimidazole acetaldehyde <=> Methylimidazoleacetic acid. Methylimidazole acetaldehyde + NAD+ + H2O <=> Methylimidazoleacetic acid + NADH + H+ (R04996, EC 1.2.1.5). Catalysed by aldehyde dehydrogenase (NAD(P)+): 129217674, 129234197.
* 5alpha-Pregnane-3,20-dione <=> Progesterone. 5alpha-Pregnane-3,20-dione + NADP+ <=> Progesterone + NADPH + H+ (R02208, EC 1.3.1.22). Catalysed by 3-oxo-5-alpha-steroid 4-dehydrogenase 3 / polyprenol reductase: 129221211.
* Arachidonate <=> Phosphatidylcholine. Phosphatidylcholine + H2O <=> 1-Acyl-sn-glycero-3-phosphocholine + Arachidonate (R01317, EC 3.1.1.4). Catalysed by secretory phospholipase A2: 129216151, 129220250, 129223001, 129223348, 129224472, 129225871, 129225872, 129231676, 129233377; cytosolic phospholipase A2: 129219214; calcium-independent phospholipase A2: 129232819, 129234595.
* 12(S)-HPETE <=> Hepoxilin A3 (R07039, EC 5.4.4.7). Catalysed by hydroperoxy icosatetraenoate dehydratase/isomerase: 129231011.
* 12(S)-HPETE <=> Hepoxilin B3 (R07040, EC 5.4.4.7). Catalysed by hydroperoxy icosatetraenoate dehydratase/isomerase: 129231011.
* Arachidonate <=> 14,15-EET. Arachidonate + Oxygen + NADPH + H+ <=> 14,15-EET + NADP+ + H2O (R07048, EC 1.14.14.1). Catalysed by cytochrome P450 family 2 subfamily B: 129220285, 129233366; cytochrome P450 family 2 subfamily J: 129220639, 129220886, 129229762, 129233369, 129234350.
* Arachidonate <=> 11,12-EET. Arachidonate + Oxygen + NADPH + H+ <=> 11,12-EET + NADP+ + H2O (R07050, EC 1.14.14.1). Catalysed by cytochrome P450 family 2 subfamily B: 129220285, 129233366; cytochrome P450 family 2 subfamily J: 129220639, 129220886, 129229762, 129233369, 129234350.
* Arachidonate <=> 8,9-EET. Arachidonate + Oxygen + NADPH + H+ <=> 8,9-EET + NADP+ + H2O (R07051, EC 1.14.14.1). Catalysed by cytochrome P450 family 2 subfamily B: 129220285, 129233366; cytochrome P450 family 2 subfamily J: 129220639, 129220886, 129229762, 129233369, 129234350.
* Arachidonate <=> 5,6-EET. Arachidonate + Oxygen + NADPH + H+ <=> 5,6-EET + NADP+ + H2O (R07052, EC 1.14.14.1). Catalysed by cytochrome P450 family 2 subfamily B: 129220285, 129233366; cytochrome P450 family 2 subfamily J: 129220639, 129220886, 129229762, 129233369, 129234350.
* Prostaglandin D2 <=> Prostaglandin H2. Prostaglandin H2 <=> Prostaglandin D2 (R02266, EC 5.3.99.2). Catalysed by prostaglandin-H2 D-isomerase / glutathione transferase: 129217827.
* Thromboxane A2 <=> Prostaglandin H2. Prostaglandin H2 <=> Thromboxane A2 (R02268, EC 5.3.99.5). Catalysed by thromboxane-A synthase: 129218298, 129218437, 129218592, 129219084, 129219320, 129219321, 129223382, 129231868, 129231879, 129234181.
* Nicotinamide-beta-riboside <=> Nicotinamide. Nicotinamide-beta-riboside + Orthophosphate <=> Nicotinamide + alpha-D-Ribose 1-phosphate (R02294, EC 2.4.2.1). Catalysed by purine-nucleoside phosphorylase: 129220113.
* Nicotinamide-beta-riboside <=> Nicotinamide D-ribonucleotide. Nicotinamide D-ribonucleotide + H2O <=> Nicotinamide-beta-riboside + Orthophosphate (R02323, EC 3.1.3.5). Catalysed by 5'-nucleotidase: 129220362, 129231601, 129231604, 129232524; 5'-nucleotidase: 129228681, 129228682.
* Nicotinamide D-ribonucleotide <=> NAD+. NAD+ + H2O <=> AMP + Nicotinamide D-ribonucleotide (R00103, EC 3.6.1.9). Catalysed by ectonucleotide pyrophosphatase/phosphodiesterase family member 1/3: 129219694, 129226341.
* Nicotinamide D-ribonucleotide <=> NAD+. ATP + Nicotinamide D-ribonucleotide <=> Diphosphate + NAD+ (R00137, EC 2.7.7.1, 2.7.7.18). Catalysed by nicotinamide mononucleotide adenylyltransferase: Nmnat.
* Nicotinamide-beta-riboside <=> Nicotinamide D-ribonucleotide. ATP + Nicotinamide-beta-riboside <=> ADP + Nicotinamide D-ribonucleotide (R02324, EC 2.7.1.22). Catalysed by nicotinamide/nicotinate riboside kinase: 129228089.
* Bilirubin <=> Biliverdin. Bilirubin + NAD+ <=> Biliverdin + NADH + H+ (R02391, EC 1.3.1.24). Catalysed by biliverdin reductase / flavin reductase: 129229318.
* Bilirubin <=> Biliverdin. Bilirubin + NADP+ <=> Biliverdin + NADPH + H+ (R02393, EC 1.3.1.24). Catalysed by biliverdin reductase / flavin reductase: 129229318.
* Cysteamine <=> Hypotaurine. Cysteamine + Oxygen <=> Hypotaurine (R02467, EC 1.13.11.19). Catalysed by cysteamine dioxygenase: 129222469.
* Deoxycytidine <=> Deoxyuridine. Deoxycytidine + H2O <=> Deoxyuridine + Ammonia (R02485, EC 3.5.4.5). Catalysed by cytidine deaminase: 129229998.
* Deoxyuridine <=> dUMP. ATP + Deoxyuridine <=> ADP + dUMP (R02099, EC 2.7.1.21). Catalysed by thymidine kinase: 129222321, 129224158.
* Deoxyuridine <=> dUMP. dUMP + H2O <=> Deoxyuridine + Orthophosphate (R02102, EC 3.1.3.5, 3.1.3.89). Catalysed by 5'-nucleotidase: 129220362, 129231601, 129231604, 129232524; 5'-deoxynucleotidase: 129228069; 5'-nucleotidase: 129228681, 129228682.
* Deoxyuridine <=> Uracil. Deoxyuridine + Orthophosphate <=> Uracil + 2-Deoxy-D-ribose 1-phosphate (R02484, EC 2.4.2.3, 2.4.2.4, 2.4.2.1). Catalysed by uridine phosphorylase: 129219941, 129221105, 129231502; thymidine phosphorylase: 129231451; purine-nucleoside phosphorylase: 129220113.
* (R)-Lactaldehyde <=> Methylglyoxal. (R)-Lactaldehyde + NAD+ <=> Methylglyoxal + NADH + H+ (R02527, EC 1.1.1.79). Catalysed by glyoxylate/hydroxypyruvate reductase: 129217334, 129220076, 129220601, 129220604, 129229577, 129230033, 129230107.
* Prostaglandin F2alpha <=> Prostaglandin E2. Prostaglandin F2alpha + NADP+ <=> Prostaglandin E2 + NADPH + H+ (R02581, EC 1.1.1.184, 1.1.1.189). Catalysed by carbonyl reductase 1: 129222591, 129222592.
* Prostaglandin E2 <=> Prostaglandin H2. Prostaglandin H2 <=> Prostaglandin E2 (R02265, EC 5.3.99.3). Catalysed by microsomal prostaglandin-E synthase 2: Su(P) (129229587).
* N-Trimethyl-2-aminoethylphosphonate <=> CMP-N-trimethyl-2-aminoethylphosphonate. CTP + N-Trimethyl-2-aminoethylphosphonate <=> Diphosphate + CMP-N-trimethyl-2-aminoethylphosphonate (R02590, EC 2.7.7.15). Catalysed by choline-phosphate cytidylyltransferase: 129221131.
* CMP-N-trimethyl-2-aminoethylphosphonate <=> Diacylglyceryl-N-trimethyl-2-aminoethylphosphonate. CMP-N-trimethyl-2-aminoethylphosphonate + 1,2-Diacyl-sn-glycerol <=> CMP + Diacylglyceryl-N-trimethyl-2-aminoethylphosphonate (R04922, EC 2.7.8.2). Catalysed by choline/ethanolamine phosphotransferase: 129222671, 129230683, 129232369, 129233788.
* beta-D-Fructose 2,6-bisphosphate <=> beta-D-Fructose 6-phosphate. beta-D-Fructose 2,6-bisphosphate + H2O <=> beta-D-Fructose 6-phosphate + Orthophosphate (R02731, EC 3.1.3.46). Catalysed by fructose-2,6-bisphosphatase: 129233058, 129233059.
* beta-D-Fructose 6-phosphate <=> alpha-D-Glucose 6-phosphate. alpha-D-Glucose 6-phosphate <=> beta-D-Fructose 6-phosphate (R02740, EC 5.3.1.9). Catalysed by glucose-6-phosphate isomerase: Pgi.
* 2-Deoxy-D-ribose 1-phosphate <=> 2-Deoxy-D-ribose 5-phosphate (R02749, EC 5.4.2.7). Catalysed by phosphoglucomutase / phosphopentomutase: 129221952, 129231873.
* 2-Deoxy-D-ribose 5-phosphate <=> D-Glyceraldehyde 3-phosphate. 2-Deoxy-D-ribose 5-phosphate <=> D-Glyceraldehyde 3-phosphate + Acetaldehyde (R01066, EC 4.1.2.4). Catalysed by deoxyribose-phosphate aldolase: Dera (129233015).
* 2-Deoxy-D-ribose 5-phosphate <=> Deoxyribose. 2-Deoxy-D-ribose 5-phosphate + ADP <=> Deoxyribose + ATP (R02750, EC 2.7.1.15). Catalysed by ribokinase: 129223882.
* 5-Hydroxyindoleacetaldehyde <=> Serotonin. Serotonin + H2O + Oxygen <=> 5-Hydroxyindoleacetaldehyde + Ammonia + Hydrogen peroxide (R02908, EC 1.4.3.4). Catalysed by monoamine oxidase: 129218263.
* Pantetheine <=> Pantetheine 4'-phosphate. ATP + Pantetheine <=> ADP + Pantetheine 4'-phosphate (R02971, EC 2.7.1.33). Catalysed by type II pantothenate kinase: 129223687, fbl.
* Pantetheine <=> Pantothenate. Pantetheine + H2O <=> Pantothenate + Cysteamine (R02973, EC 3.5.1.92). Catalysed by pantetheine hydrolase: 129217225, 129223377, 129224593, 129224916, 129231644.
* Leukotriene B4 <=> Leukotriene A4. Leukotriene A4 + H2O <=> Leukotriene B4 (R03057, EC 3.3.2.6). Catalysed by leukotriene-A4 hydrolase: 129225499, 129226622.
* Leukotriene A4 <=> 5(S)-HPETE. 5(S)-HPETE <=> Leukotriene A4 + H2O (R03058, EC 1.13.11.34). Catalysed by arachidonate 5-lipoxygenase: 129231431.
* 5(S)-HPETE <=> Arachidonate. Arachidonate + Oxygen <=> 5(S)-HPETE (R01595, EC 1.13.11.34). Catalysed by arachidonate 5-lipoxygenase: 129231431.
* 5(S)-HPETE <=> 5(S)-HETE. 2 Glutathione + 5(S)-HPETE <=> Glutathione disulfide + 5(S)-HETE + H2O (R07034, EC 1.11.1.12). Catalysed by phospholipid-hydroperoxide glutathione peroxidase: 129228176.
* 4-Trimethylammoniobutanal <=> 4-Trimethylammoniobutanoate. 4-Trimethylammoniobutanal + NAD+ + H2O <=> 4-Trimethylammoniobutanoate + NADH + H+ (R03283, EC 1.2.1.3, 1.2.1.47). Catalysed by aldehyde dehydrogenase (NAD+): 129217001, 129220417, 129221428, 129225811; aldehyde dehydrogenase family 9 member A1: 129222163; aldehyde dehydrogenase family 7 member A1: Aldh7A1.
* 4-Trimethylammoniobutanoate <=> Carnitine. 4-Trimethylammoniobutanoate + 2-Oxoglutarate + Oxygen <=> Carnitine + Succinate + CO2 (R02397, EC 1.14.11.1). Catalysed by gamma-butyrobetaine dioxygenase: 129218433.
* Pseudouridine <=> Pseudouridine 5'-phosphate. ATP + Pseudouridine <=> ADP + Pseudouridine 5'-phosphate (R03315, EC 2.7.1.83). Catalysed by pseudouridylate synthase / pseudouridine kinase: 129228415.
* Protein lysine <=> Procollagen 5-hydroxy-L-lysine. Protein lysine + 2-Oxoglutarate + Oxygen <=> Procollagen 5-hydroxy-L-lysine + Succinate + CO2 (R03376, EC 1.14.11.4). Catalysed by lysyl hydroxylase/galactosyltransferase/glucosyltransferase: Plod (129234119).
* Procollagen 5-hydroxy-L-lysine <=> 5-(D-Galactosyloxy)-L-lysine-procollagen. UDP-alpha-D-galactose + Procollagen 5-hydroxy-L-lysine <=> UDP + 5-(D-Galactosyloxy)-L-lysine-procollagen (R03380, EC 2.4.1.50). Catalysed by collagen beta-1,O-galactosyltransferase: 129219052; lysyl hydroxylase/galactosyltransferase/glucosyltransferase: Plod.
* L-Hydroxylysine <=> 5-Phosphooxy-L-lysine. GTP + L-Hydroxylysine <=> GDP + 5-Phosphooxy-L-lysine (R03378, EC 2.7.1.81). Catalysed by hydroxylysine kinase: 129229702.
* 1-(1-Alkenyl)-sn-glycero-3-phosphoethanolamine <=> sn-Glycero-3-phosphoethanolamine. 1-(1-Alkenyl)-sn-glycero-3-phosphoethanolamine + H2O <=> Aldehyde + sn-Glycero-3-phosphoethanolamine (R03415, EC 3.3.2.2). Catalysed by alkenylglycerophosphocholine hydrolase: 129229640.
* 1D-myo-Inositol 3,4,5,6-tetrakisphosphate <=> 1D-myo-Inositol 1,3,4,5,6-pentakisphosphate. ATP + 1D-myo-Inositol 3,4,5,6-tetrakisphosphate <=> ADP + 1D-myo-Inositol 1,3,4,5,6-pentakisphosphate (R03479, EC 2.7.1.134). Catalysed by inositol-1,3,4-trisphosphate 5/6-kinase / inositol-tetrakisphosphate 1-kinase: 129232816.
* Vitamin K1 epoxide <=> Phylloquinol. Gla protein + Vitamin K1 epoxide + H2O <=> Gla protein precursor + Phylloquinol + CO2 + Oxygen (R05144, EC 4.1.1.90). Catalysed by vitamin K-dependent gamma-carboxylase: 129216381.
* 2-Hydroxyglutarate <=> 2-Oxoglutarate. 2-Hydroxyglutarate + FAD <=> 2-Oxoglutarate + FADH2 (R03534, EC 1.1.99.2). Catalysed by 2-hydroxyglutarate dehydrogenase: L2HGDH (129232607).
* Carbamate <=> Carbamoyl phosphate. ATP + Carbamate <=> ADP + Carbamoyl phosphate (R01395, EC 6.3.5.5). Catalysed by carbamoyl-phosphate synthase / aspartate carbamoyltransferase / dihydroorotase: rudimentary.
* L-Selenocysteine <=> L-Alanine + Hydrogen selenide. L-Selenocysteine + Reduced acceptor <=> Hydrogen selenide + L-Alanine + Acceptor (R03599, EC 4.4.1.16). Catalysed by selenocysteine lyase: 129217088.
* Hydrogen selenide <=> Selenophosphoric acid. ATP + Hydrogen selenide + H2O <=> AMP + Selenophosphoric acid + Orthophosphate (R03595, EC 2.7.9.3). Catalysed by selenide, water dikinase: Sps1 (129218272).
* Selenophosphoric acid <=> L-Selenocysteinyl-tRNA(Sec). O-Phosphoseryl-tRNA(Sec) + Selenophosphoric acid + H2O <=> L-Selenocysteinyl-tRNA(Sec) + 2 Orthophosphate (R08224, EC 2.9.1.2). Catalysed by O-phospho-L-seryl-tRNASec:L-selenocysteinyl-tRNA synthase: 129223342.
* Linoleate <=> Phosphatidylcholine. Phosphatidylcholine + H2O <=> 1-Acyl-sn-glycero-3-phosphocholine + Linoleate (R07064, EC 3.1.1.4). Catalysed by secretory phospholipase A2: 129216151, 129220250, 129223001, 129223348, 129224472, 129225871, 129225872, 129231676, 129233377; cytosolic phospholipase A2: 129219214; calcium-independent phospholipase A2: 129232819, 129234595.
* Glutaminyl-tRNA <=> L-Glutamine. ATP + L-Glutamine + tRNA(Gln) <=> AMP + Diphosphate + Glutaminyl-tRNA (R03652, EC 6.1.1.18). Catalysed by glutaminyl-tRNA synthetase: 129228140, 129228147.
* 5,6-Dihydroxyindole <=> Indole-5,6-quinone. 2 5,6-Dihydroxyindole + Oxygen <=> 2 Indole-5,6-quinone + 2 H2O (R04884, EC 1.14.18.1). Catalysed by tyrosinase: 129216085, 129231827, 129233050.
* 2-Dehydro-3-deoxy-L-fuconate <=> L-Fuconate. L-Fuconate <=> 2-Dehydro-3-deoxy-L-fuconate + H2O (R03688, EC 4.2.1.68). Catalysed by L-fuconate dehydratase: 129216876.
* Aminoacetone <=> Methylglyoxal. Aminoacetone + H2O + Oxygen <=> Methylglyoxal + Ammonia + Hydrogen peroxide (R02529, EC 1.4.3.4). Catalysed by monoamine oxidase: 129218263.
* Tryparedoxin <=> Tryparedoxin disulfide. 2'-Deoxyribonucleoside diphosphate + Tryparedoxin disulfide + H2O <=> Ribonucleoside diphosphate + Tryparedoxin (R08363, EC 1.17.4.1). Catalysed by ribonucleoside-diphosphate reductase subunit M1: RnrL; ribonucleoside-diphosphate reductase subunit M2: 129217681, 129217704, 129218797, 129233538, 129233678.
